DNA replication - Escherichia coli BL21-Gold(DE3)pLysS AG
KEGG pathway ebd03030
Organism: Escherichia coli BL21-Gold(DE3)pLysS AG (Prokaryotes > Bacteria > Enterobacteria > Escherichia)
Projected from a reference pathway through KEGG orthologs, so not all of it need apply to this organism.
Class: Genetic Information Processing > Replication and repair

[Genes]
  ECBD_1798: DNA-directed DNA polymerase [K02345; EC 2.7.7.7]
  ECBD_3409: DNA polymerase III, epsilon subunit [K02342; EC 2.7.7.7]
  ECBD_3435: DNA polymerase III, alpha subunit [K02337; EC 2.7.7.7]
  ECBD_3186: DNA polymerase III, subunits gamma and tau [K02343; EC 2.7.7.7]
  ECBD_2502: DNA polymerase III, delta prime subunit [K02341; EC 2.7.7.7]
  ECBD_3011: DNA polymerase III, delta subunit [K02340; EC 2.7.7.7]
  ECBD_3649: DNA polymerase III, psi subunit [K02344; EC 2.7.7.7]
  ECBD_3777: DNA-directed DNA polymerase [K02339; EC 2.7.7.7]
  ECBD_0002: DNA polymerase III, beta subunit [K02338; EC 2.7.7.7]
  ECBD_3981: replicative DNA helicase [K02314; EC 5.6.2.3]
  ECBD_0675: DNA primase [K02316; EC 2.7.7.101]
  ECBD_0060: single-strand binding protein [K03111]
  ECBD_3973: single-strand binding protein [K03111]
  ECBD_3410: Ribonuclease H [K03469; EC 3.1.26.4]
  ECBD_3436: Ribonuclease H [K03470; EC 3.1.26.4]
  ECBD_4165: DNA polymerase I [K02335; EC 2.7.7.7]
  ECBD_0078: DNA ligase (NAD(+)) [K01972; EC 6.5.1.2]
  ECBD_1271: DNA ligase, NAD-dependent [K01972; EC 6.5.1.2]
